AGORA2 Salmonella enterica subsp enterica serovar Enteritidis str CDC 2010K 1580: Pentose phosphate pathway
Organism: Salmonella enterica subsp enterica serovar Enteritidis str CDC 2010K 1580
28 reactions and 30 genes.

1. 5-dehydro-D-gluconate reductase, EC 1.1.1.69
   5-Dehydro-D-gluconate + H+ + NADPH ⇌ D-gluconate + NADP+  (cytosol)
   Genes: SEEE1580_RS40130 or SEEE1580_RS34490
   MetaNetX MNXR7181

2. gluconokinase, EC 2.7.1.12
   ATP + D-gluconate → 6-Phospho-D-gluconate + ADP + H+  (cytosol)
   Genes: SEEE1580_RS39225 or SEEE1580_RS40120
   Rhea 19436; KEGG R01737; MetaNetX MNXR100390

3. 6-phosphogluconate dehydratase, EC 4.2.1.12
   6-Phospho-D-gluconate → 2-Dehydro-3-deoxy-D-gluconate 6-phosphate + H2O  (cytosol)
   Genes: 882876.3.2589_2.peg
   MetaNetX MNXR1874

4. 2-dehydro-3-deoxy-phosphogluconate aldolase, EC 4.1.2.14
   2-Dehydro-3-deoxy-D-gluconate 6-phosphate → Glyceraldehyde 3-phosphate + Pyruvate  (cytosol)

5. Transaldolase, EC 2.2.1.2
   Glyceraldehyde 3-phosphate + Sedoheptulose 7-phosphate ⇌ D-Erythrose 4-phosphate + D-Fructose 6-phosphate  (cytosol)
   Genes: 882876.3.1506_41.peg or 882876.3.3933_41.peg
   KEGG R01827; MetaNetX MNXR104715

6. Sedoheptulose 1,7-bisphosphate D-glyceraldehyde-3-phosphate-lyase, EC 4.1.2.13
   Sedoheptulose 1,7-bisphosphate ⇌ Dihydroxyacetone phosphate + D-Erythrose 4-phosphate  (cytosol)
   Genes: SEEE1580_RS44000 or SEEE1580_RS27620
   MetaNetX MNXR2186

7. Transketolase, EC 2.2.1.1
   D-Erythrose 4-phosphate + D-xylulose 5-phosphate(2-) ⇌ D-Fructose 6-phosphate + Glyceraldehyde 3-phosphate  (cytosol)
   Genes: 882876.3.1655_43.peg or 882876.3.1656_44.peg or 882876.3.3934_42.peg or 882876.3.4310_42.peg
   KEGG R01830; MetaNetX MNXR104869

8. Transketolase, EC 2.2.1.1
   alpha-D-Ribose 5-phosphate + D-xylulose 5-phosphate(2-) ⇌ Glyceraldehyde 3-phosphate + Sedoheptulose 7-phosphate  (cytosol)
   Genes: 882876.3.1655_43.peg or 882876.3.1656_44.peg or 882876.3.3934_42.peg or 882876.3.4310_42.peg
   MetaNetX MNXR104868

9. ATPSedoheptulose 7-phosphate 1-phosphotransferase, EC 2.7.1.11
   ATP + Sedoheptulose 7-phosphate → ADP + H+ + Sedoheptulose 1,7-bisphosphate  (cytosol)
   Genes: SEEE1580_RS24865
   MetaNetX MNXR4174

10. Phosphogluconate Dehydrogenase, EC 1.1.1.351, 1.1.1.44
   6-Phospho-D-gluconate + NADP+ → CO2 + NADPH + D-ribulose 5-phosphate(2-)  (cytosol)
   Genes: 882876.3.863_18.peg
   Rhea 10119; KEGG R01528; MetaNetX MNXR100389

11. Ribulose 5-Phosphate 3-Epimerase, EC 5.1.3.1
   D-ribulose 5-phosphate(2-) ⇌ D-xylulose 5-phosphate(2-)  (cytosol)
   Genes: SEEE1580_RS39510 or SEEE1580_RS24780
   KEGG R01529; MetaNetX MNXR104083

12. Ribose-5-Phosphate Isomerase, EC 5.3.1.6
   alpha-D-Ribose 5-phosphate ⇌ D-ribulose 5-phosphate(2-)  (cytosol)
   Genes: SEEE1580_RS44025
   MetaNetX MNXR104084

13. Deoxyribokinase, EC 2.7.1.15
   ATP + 2-deoxy-D-ribose → 2-deoxy-D-ribose 5-phosphate(2-) + ADP + H+  (cytosol)
   Genes: SEEE1580_RS25735 or SEEE1580_RS25850
   Rhea 30874; KEGG R02750; MetaNetX MNXR97781

14. Deoxyribose-Phosphate Aldolase, EC 4.1.2.4
   2-deoxy-D-ribose 5-phosphate(2-) → Acetaldehyde + Glyceraldehyde 3-phosphate  (cytosol)
   Rhea 12824; KEGG R01066; MetaNetX MNXR97787

15. 2-Deoxy-D-Ribose 1-Phosphate 1, 5-Phosphomutase Ec:5.4.2.7
   2-Deoxy-D-ribose 1-phosphate ⇌ 2-deoxy-D-ribose 5-phosphate(2-)  (cytosol)
   Genes: SEEE1580_RS30825
   MetaNetX MNXR4396

16. glucose 6-phosphate dehydrogenase
   D-Glucose 6-phosphate + NADP+ → 6-phospho-D-glucono-1,5-lactone + H+ + NADPH  (cytosol)
   Genes: SEEE1580_RS36015

17. 6-Phosphogluconolactonase, EC 3.1.1.31
   6-phospho-D-glucono-1,5-lactone + H2O → 6-Phospho-D-gluconate + H+  (cytosol)
   Genes: 882876.3.3007_32.peg
   Rhea 12559; KEGG R02035; MetaNetX MNXR102539

18. Glucose dehydrogenase (ubiquinone-8 as acceptor), periplasmatic
   D-glucose [periplasm] + H2O [periplasm] + Ubiquinone-8 [cytosol] → D-gluconate [periplasm] + H+ [periplasm] + Ubiquinol-8 [cytosol]

19. beta-D-Glucose:quinone 1-oxoreductase (menaquinone)
   beta D-glucose + Menaquinone 8 ⇌ Gluconolactone + Menaquinol 8  (cytosol)
   Genes: 882876.3.2920_17.peg or 882876.3.609_17.peg

20. beta-D-Glucose:quinone 1-oxoreductase (ubiquinone), irreversible
   beta D-glucose + Ubiquinone-8 → Gluconolactone + Ubiquinol-8  (cytosol)
   Genes: 882876.3.2920_17.peg or 882876.3.609_17.peg

21. L-idonate 5-dehydrogenase, EC 1.1.1.264
   5-Dehydro-D-gluconate + H+ + NADH ⇌ L-Idonate + NAD+  (cytosol)
   Genes: SEEE1580_RS40125 or SEEE1580_RS34500
   MetaNetX MNXR21918

22. L-indonate 5-dehydrogenase (NADP), EC 1.1.1.264
   5-Dehydro-D-gluconate + H+ + NADPH → L-Idonate + NADP+  (cytosol)
   Genes: SEEE1580_RS40125 or SEEE1580_RS34500
   MetaNetX MNXR6719

23. Phosphopentomutase, EC 5.4.2.-, 5.4.2.2, 5.4.2.7
   alpha-D-Ribose 1-phosphate ⇌ alpha-D-Ribose 5-phosphate  (cytosol)
   Genes: SEEE1580_RS30825
   MetaNetX MNXR103115

24. Phosphoribosylpyrophosphate Synthetase, EC 2.7.6.1
   ATP + alpha-D-Ribose 5-phosphate ⇌ AMP + H+ + 5-Phospho-alpha-D-ribose 1-diphosphate  (cytosol)
   Genes: SEEE1580_RS35385
   MetaNetX MNXR103215

25. Ribokinase, EC 2.7.1.15
   ATP + D-ribose → ADP + H+ + alpha-D-Ribose 5-phosphate  (cytosol)
   Genes: SEEE1580_RS25735 or SEEE1580_RS25850
   MetaNetX MNXR103431

26. D-Ribulokinase, EC 2.7.1.47
   ATP + D-ribulose → ADP + H+ + D-ribulose 5-phosphate(2-)  (cytosol)
   Genes: SEEE1580_RS26395

27. L-ribulokinase (L-ribulose), EC 2.7.1.16
   ATP + L-Ribulose → ADP + H+ + L-Ribulose 5-phosphate  (cytosol)
   Genes: SEEE1580_RS26395
   MetaNetX MNXR5448

28. Xylulokinase, EC 2.7.1.17
   ATP + D-xylulose → ADP + H+ + D-xylulose 5-phosphate(2-)  (cytosol)
   Genes: SEEE1580_RS38625
   KEGG R01639; MetaNetX MNXR105255